Folate metabolism in Latilactobacillus curvatus
Subsystem of Latilactobacillus_curvatus_ELA214002_testmultiplegenomes (TheMEMOLab/SalmonMicrobialGenomeAtlas_SMGA), a genome-scale metabolic model of Latilactobacillus curvatus. It holds 13 reactions and 9 genes.

1. dihydrofolate synthase (DHFS), EC 6.3.2.12, 6.3.2.17
   ATP + Dihydropteroate + L-glutamate → ADP + 7,8-Dihydrofolate + H+ + phosphate  (cytosol)
   Genes: Latilactobacillus_curvatus_ELA214002__testmultiplegenomes.RAST.CDS.1290 and Latilactobacillus_curvatus_ELA214002__testmultiplegenomes.RAST.CDS.1290

2. dihydrofolate reductase (DHFOR2)
   7,8-Dihydrofolate + NADP+ ⇌ Folate + NADPH  (cytosol)
   Genes: Latilactobacillus_curvatus_ELA214002__testmultiplegenomes.RAST.CDS.144

3. Dihydrofolate Reductase (DHFR), EC 1.5.1.3
   7,8-Dihydrofolate + H+ + NADPH ⇌ NADP+ + 5,6,7,8-Tetrahydrofolate  (cytosol)
   Genes: Latilactobacillus_curvatus_ELA214002__testmultiplegenomes.RAST.CDS.144

4. Formate-Tetrahydrofolate Ligase (FTHFL)
   ATP + Formate + 5,6,7,8-Tetrahydrofolate → 10-Formyltetrahydrofolate + ADP + phosphate  (cytosol)
   Genes: Latilactobacillus_curvatus_ELA214002__testmultiplegenomes.RAST.CDS.90

5. Folylpolyglutamate Synthetase (10Fthf) (FPGS7)
   10-Formyltetrahydrofolate + ATP + 4 L-glutamate → 10-formyltetrahydrofolate-[Glu](5) + ADP + 3 H2O + H+ + phosphate  (cytosol)
   Genes: Latilactobacillus_curvatus_ELA214002__testmultiplegenomes.RAST.CDS.1290 and Latilactobacillus_curvatus_ELA214002__testmultiplegenomes.RAST.CDS.1290

6. Methenyltetrahydrofolate Cyclohydrolase (MTHFC), EC 1.5.1.15, 3.5.4.9
   H2O + 5,10-Methenyltetrahydrofolate ⇌ 10-Formyltetrahydrofolate + H+  (cytosol)
   Genes: Latilactobacillus_curvatus_ELA214002__testmultiplegenomes.RAST.CDS.472

7. rxn03005 (THFHL)
   N2-Formyl-N1-(5-phospho-D-ribosyl)glycinamide + 2 H+ + 5,6,7,8-Tetrahydrofolate ⇌ N1-(5-Phospho-D-ribosyl)glycinamide + H2O + 5,10-Methenyltetrahydrofolate  (cytosol)
   Genes: Latilactobacillus_curvatus_ELA214002__testmultiplegenomes.RAST.CDS.460

8. aminomethyltransferase (FOMETR)
   5-formyltetrahydrofolate(2-) + H+ ⇌ H2O + 5,10-Methenyltetrahydrofolate  (cytosol)
   Genes: Latilactobacillus_curvatus_ELA214002__testmultiplegenomes.RAST.CDS.601

9. Methylenetetrahydrofolate Dehydrogenase (NADP) (MTHFD), EC 1.5.1.5
   5,10-Methylenetetrahydrofolate + NADP+ ⇌ 5,10-Methenyltetrahydrofolate + NADPH  (cytosol)
   Genes: Latilactobacillus_curvatus_ELA214002__testmultiplegenomes.RAST.CDS.472

10. 5-Formethyltetrahydrofolate Cyclo-Ligase (FTHFCL), EC 6.3.3.2
   5-formyltetrahydrofolate(2-) + ATP → ADP + 5,10-Methenyltetrahydrofolate + phosphate  (cytosol)
   Genes: Latilactobacillus_curvatus_ELA214002__testmultiplegenomes.RAST.CDS.731

11. methylenetetrahydrofolate reductase NADPH2 (METFR)
   5-Methyltetrahydrofolate + NADP+ ⇌ 2 H+ + 5,10-Methylenetetrahydrofolate + NADPH  (cytosol)

12. 2-Amino-4-Hydroxy-6- (Erythro-1, 2, 3-Trihydroxypropyl) Dihydropteridine Triphosphate 7, 8-8, 9-Dihydrolase (r0708), EC 3.5.4.16
   7,8-dihydroneopterin 3-triphosphate(4-) + H2O → 2,5-Diamino-6-(5-triphosphoryl-3,4-trihydroxy-2-oxopentyl)- amino-4-oxopyrimidine  (cytosol)
   Genes: Latilactobacillus_curvatus_ELA214002__testmultiplegenomes.RAST.CDS.1703

13. GTP 7, 8-8, 9-Dihydrolase (r0777), EC 3.5.4.16
   2,5-Diaminopyrimidine nucleoside triphosphate → 2,5-Diamino-6-(5-triphosphoryl-3,4-trihydroxy-2-oxopentyl)- amino-4-oxopyrimidine  (cytosol)
   Genes: Latilactobacillus_curvatus_ELA214002__testmultiplegenomes.RAST.CDS.942

Genes: Latilactobacillus_curvatus_ELA214002__testmultiplegenomes.RAST.CDS.144, Latilactobacillus_curvatus_ELA214002__testmultiplegenomes.RAST.CDS.1290, Latilactobacillus_curvatus_ELA214002__testmultiplegenomes.RAST.CDS.601, Latilactobacillus_curvatus_ELA214002__testmultiplegenomes.RAST.CDS.731, Latilactobacillus_curvatus_ELA214002__testmultiplegenomes.RAST.CDS.90, Latilactobacillus_curvatus_ELA214002__testmultiplegenomes.RAST.CDS.472, Latilactobacillus_curvatus_ELA214002__testmultiplegenomes.RAST.CDS.460, Latilactobacillus_curvatus_ELA214002__testmultiplegenomes.RAST.CDS.1703, Latilactobacillus_curvatus_ELA214002__testmultiplegenomes.RAST.CDS.942